AGORA2 Escherichia coli KTE119: Urea cycle
Organism: Escherichia coli KTE119
9 reactions and 21 genes.

- Acetyl-CoA + L-glutamate → N-acetyl-L-glutamate(2-) + CoA + H+ in the cytosol. N-acetylglutamate synthase (EC 2.3.1.1), encoded by 1182710.3.3485_1.peg.
- N(2)-acetyl-L-ornithine + H2O ⇌ Acetate + Ornithine in the cytosol. Acetylornithine deacetylase, reversible (EC 3.5.1.14, 3.5.1.16), encoded by 1182710.3.1857_14.peg or 1182710.3.2381_10.peg or 1182710.3.3322_14.peg or 1182710.3.4063.peg.
- L-arginine + Glycine ⇌ guanidinoacetic acid + Ornithine in the cytosol. Glycine Amidinotransferase, Cytosolic (EC 2.1.4.1), encoded by A1Y7_RS01855 or WP_000130189.1 or A1Y7_RS13630 or A1Y7_RS22235 or A1Y7_RS09070 or A1Y7_RS17935.
- Carbamoyl phosphate + Ornithine ⇌ L-citrulline + H+ + phosphate in the cytosol. ornithine carbamoyltransferase (EC 2.1.3.3), encoded by 1182710.3.237_21.peg.
- H+ + Ornithine → CO2 + Putrescine in the cytosol. Ornithine Decarboxylase (EC 4.1.1.17), encoded by (A1Y7_RS06690 or A1Y7_RS18565 or WP_001424153.1 or WP_001326492.1) or (WP_001120711.1 or A1Y7_RS07340).
- S-Adenosylmethioninamine + Putrescine → 5-Methylthioadenosine + H+ + Spermidine in the cytosol. Spermidine Synthase (EC 2.5.1.16), encoded by A1Y7_RS21695.
- 2-acetamido-5-oxopentanoate + NADP+ + phosphate ⇌ N-acetyl-L-gamma-glutamyl phosphate(3-) + H+ + NADPH in the cytosol. N-acetyl-g-glutamyl-phosphate reductase (EC 1.2.1.38), encoded by 1182710.3.4698.peg.
- L-Glutamate 5-semialdehyde → 1-Pyrroline-5-carboxylate + H2O + H+ in the cytosol. L-Glutamate 5-Semialdehyde Dehydratase (Spontaneous), no gene assigned.
- L-glutamine + Pyruvate → 2-oxoglutaramate + L-alanine in the cytosol. L-Glutamine:Pyruvate Aminotransferase (EC 2.6.1.15), encoded by WP_000069232.1.